Fructose and mannose metabolism in an organism or community that the file does not name
Subsystem of SRR9275152.asm1 (Gibbons-Lab/2021_microbiome_course_data), a genome-scale metabolic model of an organism or community that the file does not name. It holds 6 reactions and 11 genes.
The model file names no subsystems; reactions are grouped by the subsystem or pathway that their identifiers have in BiGG, VMH, KEGG or MetaCyc, so a group may be only a fragment of its pathway.

1. CD6P
   CTP + D-Fructose 6-phosphate -> CDP + D-Fructose 1,6-bisphosphate + H+  (cytosol)
   Genes: k141_99_59

2. D Fructose 1 phosphate D glyceraldehyde 3 phosphate lyase (FBA2), EC 4.1.2.13
   D-Fructose 1-phosphate <-> Dihydroxyacetone phosphate + D-Glyceraldehyde  (cytosol)
   Genes: k141_125_21
   Rhea 30851, 30852; KEGG R02568; MetaNetX MNXR99460

3. ID6P
   D-Fructose 6-phosphate + ITP -> D-Fructose 1,6-bisphosphate + H+ + IDP  (cytosol)
   Genes: k141_99_59

4. Mannose 1 phosphate guanylyltransferase (MAN1PT), EC 2.7.7.13
   GTP + H+ + D-Mannose 1-phosphate -> GDP-D-mannose + Diphosphate  (cytosol)
   Genes: k141_110_37 or k141_12_69 or k141_149_28 or k141_24_9 or k141_5_110 or k141_5_112
   Rhea 15229, 15230; KEGG R00885; MetaNetX MNXR101375

5. D sorbitol dehydrogenase  D fructose producing (SBTD_D2), EC 1.1.1.14, 1.1.1.15
   Nicotinamide adenine dinucleotide + D-Sorbitol -> D-Fructose + H+ + Nicotinamide adenine dinucleotide - reduced  (cytosol)
   Genes: k141_33_57 or k141_69_24 or k141_77_11
   Rhea 33031, 33032; KEGG R00875; MetaNetX MNXR104283

6. UTP:D-fructose-6-phosphate 1-phosphotransferase EC:2.7.1.11 (r0191)
   D-Fructose 6-phosphate + UTP -> D-Fructose 1,6-bisphosphate + H+ + UDP  (cytosol)
   Genes: k141_99_59
   MetaNetX MNXR105312

Genes: k141_99_59, k141_125_21, k141_110_37, k141_12_69, k141_149_28, k141_24_9, k141_5_110, k141_5_112, k141_33_57, k141_69_24, k141_77_11